Phosphatidylethanolamine Biosynthesis PE(18:1(11Z)/16:0) (SMP0131382, PW133050)

Organism: Mus musculus
Category: Metabolite Pathway / Metabolic
Propagated by homology from PW016104

Summary:
Phosphatidylethanolamines (PE) are a class of phospholipids that incorporate a phosphoric acid headgroup into a diacylglycerol backbone. They are the second most abundant phospholipid in eukaryotic cell membranes, and contrary to phosphatidylcholine, it is concentrated with phosphatidylserine in the cell membrane's inner leaflet. In Homo sapiens, there exist two phosphatidylethanolamine biosynthesis pathways. In the visualization, all enzymes that are dark green in colour are membrane-localized. The first pathway synthesizes phosphatidylethanolamine from ethanolamine via the Kennedy pathway. First, the cytosol-localized enzyme choline/ethanolamine kinase catalyzes the conversion of choline into phosphocholine. Second, choline-phosphate cytidylyltransferase, localized to the endoplasmic reticulum membrane, catalyzes the conversion of phosphocholine to CDP-choline. Last, choline/ethanolaminephosphotransferase catalyzes phosphatidylcholine biosynthesis from CDP-choline. It requires either magnesium or manganese ions as cofactors. Phosphatidylethanolamine is also synthesized from phosphatidylserine at the mitochondrial inner membrane by phosphatidylserine decarboxylase. Phosphatidylserine, itself, is synthesized using a base-exchange reaction with phosphatidylcholine. This reaction is catalyzed by phosphatidylserine synthase which is located in the endoplasmic reticulum membrane.

Reactions among these elements:
1. Ethanolamine + Adenosine triphosphate => O-Phosphoethanolamine + Adenosine diphosphate + Hydrogen Ion; catalyst: Choline/ethanolamine kinase (Chka)
2. Cytidine triphosphate + O-Phosphoethanolamine => Pyrophosphate + CDP-ethanolamine; catalyst: Ethanolamine-phosphate cytidylyltransferase (Pcyt2)
3. CDP-ethanolamine + DG(18:1(11Z)/16:0/0:0) => Cytidine monophosphate + PE(18:1(11Z)/16:0); catalyst: Choline/ethanolaminephosphotransferase
4. PC(18:1(11Z)/16:0) + L-Serine => Choline + PS(18:1(11Z)/16:0); catalyst: Phosphatidylserine synthase
5. PS(18:1(11Z)/16:0) + Hydrogen Ion => PE(18:1(11Z)/16:0) + Carbon dioxide; catalyst: phosphatidylserine decarboxylase, Phosphatidylserine decarboxylase

Proteins:
Ethanolamine-phosphate cytidylyltransferase (Pcyt2, Q922E4)

Metabolites:
Adenosine diphosphate; Adenosine triphosphate; Carbon dioxide; CDP-ethanolamine; Choline; Cytidine monophosphate; Cytidine triphosphate; DG(18:1(11Z)/16:0/0:0); Ethanolamine; Hydrogen Ion; L-Serine; O-Phosphoethanolamine; PC(18:1(11Z)/16:0); PE(18:1(11Z)/16:0); Phosphatidylcholine; PS(18:1(11Z)/16:0); Pyrophosphate

References:
PMID 9714798, PMID 10706593, PMID 19468303, PMID 15489334, PMID 21183079, PMID 9516423, PMID 1614